Oxidative Phosphorylation in an organism or community that the file does not name
Subsystem of SRR9219861.asm1 (Gibbons-Lab/2021_microbiome_course_data), a genome-scale metabolic model of an organism or community that the file does not name. It holds 60 reactions and 118 genes.
The model file names no subsystems; reactions are grouped by the subsystem or pathway that their identifiers have in BiGG, VMH, KEGG or MetaCyc, so a group may be only a fragment of its pathway.

1. ATP synthase (four protons for one ATP) (periplasm), EC 3.6.3.14
   ADP [cytosol] + 4 H+ [periplasm] + Phosphate [cytosol] <=> ATP [cytosol] + H2O [cytosol] + 3 H+ [cytosol]
   Genes: (k141_240_10 and k141_240_11 and k141_240_12 and k141_240_13 and k141_240_14 and k141_240_15 and k141_240_16 and k141_240_9) or (k141_240_10 and k141_240_11 and k141_240_12 and k141_240_13 and k141_240_14 and k141_240_15 and k141_240_16 and k141_240_8 and k141_240_9)
   MetaNetX MNXR96136

2. Calcium transport via ABC system, EC 3.6.3.8
   ATP [cytosol] + Calcium [extracellular space] + H2O [cytosol] => ADP [cytosol] + Calcium [cytosol] + H+ [cytosol] + Phosphate [cytosol]
   Genes: k141_233_9
   Rhea 18105, 18106; MetaNetX MNXR96434

3. CYO1b
   2 Ferrocytochrome c C42H53FeN8O6S2 + 0.5 O2 => 2 Ferricytochrome c C42H52FeN8O6S2 + H2O  (cytosol)
   Genes: k141_223_13 and k141_223_14
   MetaNetX MNXR96966

4. Cytochrome oxidase bd (ubiquinol-8: 2 protons)
   2 H+ [cytosol] + 0.5 O2 [cytosol] + Ubiquinol-8 [cytosol] => H2O [cytosol] + 2 H+ [extracellular space] + Ubiquinone-8 [cytosol]
   Genes: k141_227_26 or (k141_146_12 and k141_227_26) or (k141_223_12 and k141_223_13 and k141_223_14 and k141_223_15 and k141_223_16 and k141_227_25 and k141_227_26) or (k141_223_12 and k141_223_13 and k141_223_14 and k141_223_15 and k141_223_16 and k141_227_26 and k141_241_148)
   MetaNetX MNXR97031

5. Cytochrome oxidase bd (ubiquinol-8: 2 protons) (periplasm)
   2 H+ [cytosol] + 0.5 O2 [cytosol] + Ubiquinol-8 [cytosol] => H2O [cytosol] + 2 H+ [periplasm] + Ubiquinone-8 [cytosol]
   Genes: (k141_227_25 and k141_227_26) or (k141_241_147 and k141_241_148) or (k141_227_25 and k141_227_26 and k141_227_27)
   MetaNetX MNXR97031

6. Cytochrome oxidase bo3 (ubiquinol-8: 4 protons) (periplasm)
   4 H+ [cytosol] + 0.5 O2 [cytosol] + Ubiquinol-8 [cytosol] => H2O [cytosol] + 4 H+ [periplasm] + Ubiquinone-8 [cytosol]
   Genes: k141_223_12 and k141_223_13 and k141_223_14 and k141_223_15
   MetaNetX MNXR97036

7. Cytochrome c oxidase aa3  2 protons1 electron    periplasm
   2 Ferrocytochrome c C42H53FeN8O6S2 [cytosol] + 2 H+ [cytosol] + 0.5 O2 [cytosol] => 2 Ferricytochrome c C42H52FeN8O6S2 [cytosol] + H2O [cytosol] + 2 H+ [periplasm]
   Genes: k141_223_13 and k141_223_14

8. Formate dehydrogenase (quinone-8) (periplasm)
   Formate [periplasm] + 2 H+ [cytosol] + Ubiquinone-8 [cytosol] => CO2 [periplasm] + H+ [periplasm] + Ubiquinol-8 [cytosol]
   Genes: (k141_253_10 and k141_253_11) or (k141_177_4 and k141_177_5 and k141_177_6) or (k141_177_4 and k141_253_10 and k141_253_11) or (k141_253_10 and k141_253_11 and k141_253_9)
   Rhea 29075, 29076; MetaNetX MNXR99478

9. Formate dehydrogenase (quinone-8) (periplasm), EC 1.2.2.1
   Formate [periplasm] + 2 H+ [cytosol] + Ubiquinone-8 [cytosol] => CO2 [cytosol] + H+ [periplasm] + Ubiquinol-8 [cytosol]
   Genes: (k141_177_4 and k141_177_5 and k141_177_6) or (k141_253_10 and k141_253_11 and k141_253_9)
   MetaNetX MNXR99479

10. Glycerol-3-phosphate dehydrogenase (ubiquinone-8)
   Glycerol 3-phosphate + Ubiquinone-8 => Dihydroxyacetone phosphate + Ubiquinol-8  (cytosol)
   Genes: k141_184_83 or (k141_109_56 and k141_109_57) or (k141_109_55 and k141_109_56 and k141_109_57)
   Rhea 28751, 28752; MetaNetX MNXR99880

11. Glucose dehydrogenase (ubiquinone-8 as acceptor) (periplasm)
   D-Glucose [periplasm] + H2O [periplasm] + Ubiquinone-8 [cytosol] => D-Gluconate [periplasm] + H+ [periplasm] + Ubiquinol-8 [cytosol]
   Genes: k141_264_13 or k141_286_94
   MetaNetX MNXR100177

12. Hydrogenase (ubiquinone-8: 2 protons) (periplasm)
   Hydrogen [cytosol] + 2 H+ [cytosol] + Ubiquinone-8 [cytosol] => 2 H+ [periplasm] + Ubiquinol-8 [cytosol]
   Genes: (k141_136_12 and k141_136_9) or (k141_241_153 and k141_241_154) or (k141_241_152 and k141_241_153 and k141_241_154) or (k141_136_10 and k141_136_11 and k141_136_12 and k141_136_9) or (k141_156_30 and k141_62_59 and k141_62_60 and k141_62_62 and k141_62_63 and k141_62_64) or (k141_62_59 and k141_62_60 and k141_62_61 and k141_62_62 and k141_62_63 and k141_62_64)
   Rhea 29059, 29060; MetaNetX MNXR100753

13. D-lactate dehydrogenase
   D-Lactate + Ubiquinone-8 => Pyruvate + Ubiquinol-8  (cytosol)
   Genes: k141_50_18 or (k141_43_44 and k141_43_45 and k141_43_46)
   Rhea 29079, 29080; MetaNetX MNXR101039

14. Pyruvate oxidase
   H2O + Pyruvate + Ubiquinone-8 => Acetate + CO2 + Ubiquinol-8  (cytosol)
   Genes: k141_286_129
   Rhea 29167, 29168; MetaNetX MNXR103067

15. L-Lactate dehydrogenase (ubiquinone), EC 1.1.2.3
   L-Lactate + Ubiquinone-8 => Pyruvate + Ubiquinol-8  (cytosol)
   Genes: k141_289_58 or (k141_244_5 and k141_244_6 and k141_244_7)
   MetaNetX MNXR101273

16. NADH dehydrogenase (ubiquinone-8 & 3 protons) (periplasm), EC 1.6.5.3
   4 H+ [cytosol] + Nicotinamide adenine dinucleotide - reduced [cytosol] + Ubiquinone-8 [cytosol] => 3 H+ [periplasm] + Nicotinamide adenine dinucleotide [cytosol] + Ubiquinol-8 [cytosol]
   Genes: (k141_109_100 and k141_109_89 and k141_109_90 and k141_109_91 and k141_109_92 and k141_109_93 and k141_109_94 and k141_109_96 and k141_109_97 and k141_109_98 and k141_109_99) or (k141_109_100 and k141_109_88 and k141_109_89 and k141_109_90 and k141_109_91 and k141_109_92 and k141_109_93 and k141_109_94 and k141_109_95 and k141_109_96 and k141_109_97 and k141_109_98 and k141_109_99)
   MetaNetX MNXR101864

17. NADH dehydrogenase (ubiquinone-8 )
   H+ + Nicotinamide adenine dinucleotide - reduced + Ubiquinone-8 => Nicotinamide adenine dinucleotide + Ubiquinol-8  (cytosol)
   Genes: k141_109_88 or k141_240_34 or k141_241_130 or k141_241_35 or k141_290_65 or (k141_109_100 and k141_109_88 and k141_109_89 and k141_109_90 and k141_109_91 and k141_109_92 and k141_109_93 and k141_109_94 and k141_109_95 and k141_109_96 and k141_109_97 and k141_109_98 and k141_109_99 and k141_241_35) or (k141_109_100 and k141_109_88 and k141_109_89 and k141_109_90 and k141_109_91 and k141_109_92 and k141_109_93 and k141_109_94 and k141_109_95 and k141_109_96 and k141_109_97 and k141_109_98 and k141_109_99 and k141_3_69)
   Rhea 29107, 29108; MetaNetX MNXR101872

18. NADPH Quinone Reductase (Ubiquinone-8)
   H+ + Nicotinamide adenine dinucleotide phosphate - reduced + Ubiquinone-8 => Nicotinamide adenine dinucleotide phosphate + Ubiquinol-8  (cytosol)
   Genes: k141_54_54 or k141_82_22
   Rhea 29111, 29112; MetaNetX MNXR101891

19. NAD transhydrogenase, EC 1.6.1.1, 1.6.1.2, 1.6.1.3
   Nicotinamide adenine dinucleotide + Nicotinamide adenine dinucleotide phosphate - reduced => Nicotinamide adenine dinucleotide - reduced + Nicotinamide adenine dinucleotide phosphate  (cytosol)
   Genes: k141_149_9 or k141_3_69 or (k141_149_10 and k141_149_9)
   Rhea 11692, 11693; KEGG R00112; MetaNetX MNXR101898

20. Nitrate reductase (Ubiquinol-8)
   2 H+ [cytosol] + Nitrate [cytosol] + Ubiquinol-8 [cytosol] => H2O [cytosol] + 2 H+ [extracellular space] + Nitrite [cytosol] + Ubiquinone-8 [cytosol]
   Genes: k141_45_11 or (k141_134_6 and k141_134_7 and k141_134_9)
   Rhea 29147, 29148; MetaNetX MNXR101986

21. Nitrite Reductase (NADH), EC 1.7.1.15, 1.7.1.4
   5 H+ + 3 Nicotinamide adenine dinucleotide - reduced + Nitrite => 2 H2O + 3 Nicotinamide adenine dinucleotide + Ammonium  (cytosol)
   Genes: k141_184_28 or (k141_184_28 and k141_184_29)
   Rhea 24628, 24629; KEGG R00787; MetaNetX MNXR102062

22. Nitrate reductase (Ubiquinol-8) (periplasm)
   2 H+ [cytosol] + Nitrate [cytosol] + Ubiquinol-8 [cytosol] => H2O [cytosol] + 2 H+ [periplasm] + Nitrite [cytosol] + Ubiquinone-8 [cytosol]
   Genes: (k141_134_6 and k141_134_7 and k141_134_8 and k141_134_9) or (k141_45_10 and k141_45_11 and k141_45_8 and k141_45_9)
   Rhea 29147, 29148; MetaNetX MNXR101986

23. Polyphosphate kinase
   ATP + Phosphate => ADP + Diphosphate  (cytosol)
   Genes: k141_156_44

24. Polyphosphate kinase
   ATP + Diphosphate => ADP + Inorganic triphosphate  (cytosol)
   Genes: k141_156_44

25. Quinol monooxygenase (Ubiquinol-8)
   2 O2 + Ubiquinol-8 => 2 H+ + 2 Superoxide anion + Ubiquinone-8  (cytosol)
   Genes: k141_54_53
   Rhea 29175, 29176; MetaNetX MNXR103392

26. Succinate dehyrdogenase
   Flavin adenine dinucleotide reduced + Ubiquinone-8 => Flavin adenine dinucleotide oxidized + Ubiquinol-8  (cytosol)
   Genes: k141_113_3 or (k141_227_3 and k141_227_4 and k141_227_5 and k141_227_6)
   MetaNetX MNXR104630

27. Succinate dehydrogenase (irreversible)
   Ubiquinone-8 + Succinate => Fumarate + Ubiquinol-8  (cytosol)
   Genes: (k141_227_5 and k141_227_6) or (k141_227_3 and k141_227_5 and k141_227_6) or (k141_227_3 and k141_227_4 and k141_227_5 and k141_227_6)
   Rhea 29187, 29188; MetaNetX MNXR99641

28. Tetrathionate Dehydrogenase ubiquinone 8  periplasm
   Ubiquinol-8 [cytosol] + Tetrathionate [periplasm] => 2 H+ [periplasm] + Ubiquinone-8 [cytosol] + 2 Thiosulfate [periplasm]
   Genes: k141_49_132
   MetaNetX MNXR104781

29. Thiosulfate Dehydrogenase menaquinone 8  periplasm
   2 H+ [periplasm] + Menaquinol 8 [cytosol] + Thiosulfate [periplasm] => Hydrogen sulfide [periplasm] + 2 H+ [cytosol] + Menaquinone 8 [cytosol] + Sulfite [periplasm]
   Genes: k141_146_19 and k141_252_25 and k141_252_26
   MetaNetX MNXR104960

30. Formate Dehydrogenase (menaquinone-8) (periplasm)
   Formate [periplasm] + 2 H+ [cytosol] + Menaquinone 8 [cytosol] => CO2 [periplasm] + H+ [periplasm] + Menaquinol 8 [cytosol]
   Genes: (k141_253_10 and k141_253_11) or (k141_177_4 and k141_177_5 and k141_177_6) or (k141_177_4 and k141_253_10 and k141_253_11) or (k141_253_10 and k141_253_11 and k141_253_9)
   MetaNetX MNXR99480

31. Cytochrome oxidase bd (menaquinol-8: 2 protons) (periplasm)
   2 H+ [cytosol] + Menaquinol 8 [cytosol] + 0.5 O2 [cytosol] => H2O [cytosol] + 2 H+ [periplasm] + Menaquinone 8 [cytosol]
   Genes: (k141_227_25 and k141_227_26) or (k141_241_147 and k141_241_148) or (k141_146_11 and k141_146_12 and k141_227_25 and k141_227_26)
   MetaNetX MNXR97032

32. Formate Dehydrogenase (menaquinone-8) (periplasm), EC 1.2.2.1
   Formate [periplasm] + 2 H+ [cytosol] + Menaquinone 8 [cytosol] => CO2 [cytosol] + H+ [periplasm] + Menaquinol 8 [cytosol]
   Genes: (k141_177_4 and k141_177_5 and k141_177_6) or (k141_253_10 and k141_253_11 and k141_253_9)
   MetaNetX MNXR99481

33. Dimethyl sulfoxide reductase (Menaquinol 8) (periplasm)
   Dimethyl sulfoxide [periplasm] + Menaquinol 8 [cytosol] => Dimethyl sulfide [periplasm] + H2O [periplasm] + Menaquinone 8 [cytosol]
   Genes: k141_113_180 or k141_146_20 or (k141_113_180 and k141_113_181) or (k141_146_19 and k141_146_20) or (k141_146_19 and k141_146_20 and k141_146_21) or (k141_146_20 and k141_149_22 and k141_149_24 and k141_149_25)
   MetaNetX MNXR97530

34. Glycerol-3-phosphate dehydrogenase (menaquinone-8)
   Glycerol 3-phosphate + Menaquinone 8 => Dihydroxyacetone phosphate + Menaquinol 8  (cytosol)
   Genes: k141_184_83 or (k141_109_56 and k141_109_57) or (k141_109_55 and k141_109_56 and k141_109_57)
   Rhea 29223, 29224; MetaNetX MNXR99881

35. Nitrate reductase (Menaquinol-8)
   2 H+ [cytosol] + Menaquinol 8 [cytosol] + Nitrate [cytosol] => H2O [cytosol] + 2 H+ [extracellular space] + Menaquinone 8 [cytosol] + Nitrite [cytosol]
   Genes: k141_134_6 and k141_134_7 and k141_134_9 and k141_45_11
   Rhea 29139, 29140; MetaNetX MNXR101988

36. Hydrogenase (menaquinone8: 2 protons) (periplasm)
   Hydrogen [cytosol] + 2 H+ [cytosol] + Menaquinone 8 [cytosol] => 2 H+ [periplasm] + Menaquinol 8 [cytosol]
   Genes: (k141_136_12 and k141_136_9) or (k141_241_153 and k141_241_154) or (k141_241_152 and k141_241_153 and k141_241_154) or (k141_136_10 and k141_136_11 and k141_136_12 and k141_136_9)
   Rhea 29051, 29052; MetaNetX MNXR100754

37. Nitrate reductase (Menaquinol-8) (periplasm)
   2 H+ [cytosol] + Menaquinol 8 [cytosol] + Nitrate [cytosol] => H2O [cytosol] + 2 H+ [periplasm] + Menaquinone 8 [cytosol] + Nitrite [cytosol]
   Genes: (k141_45_10 and k141_45_11) or (k141_45_10 and k141_45_11 and k141_45_8) or (k141_134_6 and k141_134_7 and k141_134_8 and k141_134_9) or (k141_45_10 and k141_45_11 and k141_45_8 and k141_45_9)
   Rhea 29139, 29140; MetaNetX MNXR101988

38. L-Lactate dehydrogenase (menaquinone), EC 1.1.2.3
   L-Lactate + Menaquinone 8 => Menaquinol 8 + Pyruvate  (cytosol)
   Genes: k141_289_58 or (k141_244_5 and k141_244_6 and k141_244_7)
   MetaNetX MNXR101275

39. Quinol monooxygenase (menaquinol 8)
   Menaquinol 8 + 2 O2 => 2 H+ + Menaquinone 8 + 2 Superoxide anion  (cytosol)
   Genes: k141_54_53
   Rhea 29183, 29184; MetaNetX MNXR103393

40. NADH dehydrogenase (menaquinone-8 & 0 protons)
   H+ + Menaquinone 8 + Nicotinamide adenine dinucleotide - reduced => Menaquinol 8 + Nicotinamide adenine dinucleotide  (cytosol)
   Genes: k141_240_34 or k141_241_130 or k141_241_35 or k141_290_65 or (k141_109_88 and k141_109_89 and k141_109_90 and k141_109_91 and k141_109_92 and k141_109_95 and k141_109_96 and k141_109_98 and k141_109_99 and k141_62_59) or (k141_109_100 and k141_109_88 and k141_109_89 and k141_109_90 and k141_109_91 and k141_109_92 and k141_109_93 and k141_109_94 and k141_109_95 and k141_109_96 and k141_109_97 and k141_109_98 and k141_109_99 and k141_241_35) or (k141_109_100 and k141_109_88 and k141_109_89 and k141_109_90 and k141_109_91 and k141_109_92 and k141_109_93 and k141_109_94 and k141_109_95 and k141_109_96 and k141_109_97 and k141_109_98 and k141_109_99 and k141_3_69)
   Rhea 29243, 29244; MetaNetX MNXR101863

41. Tetrathionate Dehydrogenase menaquinone 8  periplasm
   Menaquinol 8 [cytosol] + Tetrathionate [periplasm] => 2 H+ [periplasm] + Menaquinone 8 [cytosol] + 2 Thiosulfate [periplasm]
   Genes: k141_49_132
   MetaNetX MNXR104779

42. NADH dehydrogenase (menaquinone-8 & 3 protons) (periplasm), EC 1.6.5.3
   4 H+ [cytosol] + Menaquinone 8 [cytosol] + Nicotinamide adenine dinucleotide - reduced [cytosol] => 3 H+ [periplasm] + Menaquinol 8 [cytosol] + Nicotinamide adenine dinucleotide [cytosol]
   Genes: (k141_109_100 and k141_109_89 and k141_109_90 and k141_109_91 and k141_109_92 and k141_109_93 and k141_109_94 and k141_109_96 and k141_109_97 and k141_109_98 and k141_109_99) or (k141_109_100 and k141_109_88 and k141_109_89 and k141_109_90 and k141_109_91 and k141_109_92 and k141_109_93 and k141_109_94 and k141_109_95 and k141_109_96 and k141_109_97 and k141_109_98 and k141_109_99)
   MetaNetX MNXR101865

43. Trimethylamine N-oxide reductase (menaquinol 8) (periplasm)
   H+ [periplasm] + Menaquinol 8 [cytosol] + Trimethylamine N-oxide [periplasm] => H2O [periplasm] + Menaquinone 8 [cytosol] + Trimethylamine [periplasm]
   Genes: k141_113_180 or (k141_113_180 and k141_113_181) or (k141_241_137 and k141_241_138)
   MetaNetX MNXR104879

44. NADPH Quinone Reductase (Menaquinone-8)
   H+ + Menaquinone 8 + Nicotinamide adenine dinucleotide phosphate - reduced => Menaquinol 8 + Nicotinamide adenine dinucleotide phosphate  (cytosol)
   Genes: k141_241_130 or k141_54_54 or (k141_109_95 and k141_156_9)
   Rhea 29115, 29116; MetaNetX MNXR101892

45. Thiosulfate Dehydrogenase Demethylmenaquinol 8  periplasm
   2-Demethylmenaquinol 8 [cytosol] + 2 H+ [periplasm] + Thiosulfate [periplasm] => 2-Demethylmenaquinone 8 [cytosol] + Hydrogen sulfide [periplasm] + 2 H+ [cytosol] + Sulfite [periplasm]
   Genes: k141_146_19 and k141_252_25 and k141_252_26
   MetaNetX MNXR104961

46. Glycerol-3-phosphate dehydrogenase (demethylmenaquinone-8), EC 1.1.99.5
   2-Demethylmenaquinone 8 + Glycerol 3-phosphate => 2-Demethylmenaquinol 8 + Dihydroxyacetone phosphate  (cytosol)
   Genes: (k141_109_56 and k141_109_57) or (k141_109_55 and k141_109_56 and k141_109_57)
   MetaNetX MNXR99882

47. Dimethyl sulfoxide reductase (Demethylmenaquinol 8) (periplasm)
   2-Demethylmenaquinol 8 [cytosol] + Dimethyl sulfoxide [periplasm] => 2-Demethylmenaquinone 8 [cytosol] + Dimethyl sulfide [periplasm] + H2O [periplasm]
   Genes: k141_113_180 or k141_146_20 or (k141_113_180 and k141_113_181) or (k141_146_19 and k141_146_20) or (k141_146_19 and k141_146_20 and k141_146_21)
   MetaNetX MNXR97532

48. Hydrogenase (Demethylmenaquinone-8: 2 protons) (periplasm), EC 1.18.99.1
   2-Demethylmenaquinone 8 [cytosol] + Hydrogen [cytosol] + 2 H+ [cytosol] => 2-Demethylmenaquinol 8 [cytosol] + 2 H+ [periplasm]
   Genes: (k141_136_12 and k141_136_9) or (k141_241_153 and k141_241_154) or (k141_241_152 and k141_241_153 and k141_241_154) or (k141_136_10 and k141_136_11 and k141_136_12 and k141_136_9)
   MetaNetX MNXR100755

49. Tetrathionate Dehydrogenase Demethylmenaquinol 8 periplasm
   2-Demethylmenaquinol 8 [cytosol] + Tetrathionate [periplasm] => 2-Demethylmenaquinone 8 [cytosol] + 2 H+ [periplasm] + 2 Thiosulfate [periplasm]
   Genes: k141_49_132
   MetaNetX MNXR104780

50. NADH dehydrogenase (demethylmenaquinone-8 & 3 protons) (periplasm), EC 1.6.5.3
   2-Demethylmenaquinone 8 [cytosol] + 4 H+ [cytosol] + Nicotinamide adenine dinucleotide - reduced [cytosol] => 2-Demethylmenaquinol 8 [cytosol] + 3 H+ [periplasm] + Nicotinamide adenine dinucleotide [cytosol]
   Genes: (k141_109_100 and k141_109_89 and k141_109_90 and k141_109_91 and k141_109_92 and k141_109_93 and k141_109_94 and k141_109_96 and k141_109_97 and k141_109_98 and k141_109_99) or (k141_109_100 and k141_109_88 and k141_109_89 and k141_109_90 and k141_109_91 and k141_109_92 and k141_109_93 and k141_109_94 and k141_109_95 and k141_109_96 and k141_109_97 and k141_109_98 and k141_109_99)
   MetaNetX MNXR101866

51. Trimethylamine N-oxide reductase (demethylmenaquinol 8) (periplasm)
   2-Demethylmenaquinol 8 [cytosol] + H+ [periplasm] + Trimethylamine N-oxide [periplasm] => 2-Demethylmenaquinone 8 [cytosol] + H2O [periplasm] + Trimethylamine [periplasm]
   Genes: k141_113_180 or (k141_113_180 and k141_113_181) or (k141_241_137 and k141_241_138)
   MetaNetX MNXR104881

52. NADH dehydrogenase (demethylmenaquinone-8 & 0 protons)
   2-Demethylmenaquinone 8 + H+ + Nicotinamide adenine dinucleotide - reduced => 2-Demethylmenaquinol 8 + Nicotinamide adenine dinucleotide  (cytosol)
   Genes: k141_240_34 or k141_241_130 or k141_241_35 or k141_290_65 or (k141_109_88 and k141_109_89 and k141_109_90 and k141_109_91 and k141_109_92 and k141_109_95 and k141_109_96 and k141_109_98 and k141_109_99 and k141_62_59) or (k141_109_100 and k141_109_88 and k141_109_89 and k141_109_90 and k141_109_91 and k141_109_92 and k141_109_93 and k141_109_94 and k141_109_95 and k141_109_96 and k141_109_97 and k141_109_98 and k141_109_99 and k141_241_35) or (k141_109_100 and k141_109_88 and k141_109_89 and k141_109_90 and k141_109_91 and k141_109_92 and k141_109_93 and k141_109_94 and k141_109_95 and k141_109_96 and k141_109_97 and k141_109_98 and k141_109_99 and k141_3_69)
   Rhea 30507, 30508; MetaNetX MNXR101876

53. NADPH Quinone Reductase (2-Demethylmenaquinone-8)
   2-Demethylmenaquinone 8 + H+ + Nicotinamide adenine dinucleotide phosphate - reduced => 2-Demethylmenaquinol 8 + Nicotinamide adenine dinucleotide phosphate  (cytosol)
   Genes: k141_54_54
   Rhea 30511, 30512; MetaNetX MNXR101893

54. Thiosulfate Dehydrogenase ubiquinone 8  periplasm
   2 H+ [periplasm] + Ubiquinol-8 [cytosol] + Thiosulfate [periplasm] => Hydrogen sulfide [periplasm] + 2 H+ [cytosol] + Ubiquinone-8 [cytosol] + Sulfite [periplasm]
   Genes: k141_146_19 and k141_252_25 and k141_252_26
   MetaNetX MNXR104962

55. NAD(P) transhydrogenase, EC 1.6.1.1
   2 H+ [extracellular space] + Nicotinamide adenine dinucleotide - reduced [cytosol] + Nicotinamide adenine dinucleotide phosphate [cytosol] => 2 H+ [cytosol] + Nicotinamide adenine dinucleotide [cytosol] + Nicotinamide adenine dinucleotide phosphate - reduced [cytosol]
   Genes: k141_3_69
   MetaNetX MNXR104805

56. NAD(P) transhydrogenase (periplasm), EC 1.6.1.1
   2 H+ [periplasm] + Nicotinamide adenine dinucleotide - reduced [cytosol] + Nicotinamide adenine dinucleotide phosphate [cytosol] => 2 H+ [cytosol] + Nicotinamide adenine dinucleotide [cytosol] + Nicotinamide adenine dinucleotide phosphate - reduced [cytosol]
   Genes: k141_3_69 or (k141_149_10 and k141_149_9)
   MetaNetX MNXR104805

57. Thioredoxin reductase (NADPH), EC 1.6.4.5, 1.8.1.9
   H+ + Nicotinamide adenine dinucleotide phosphate - reduced + Oxidized thioredoxin => Nicotinamide adenine dinucleotide phosphate + Reduced thioredoxin  (cytosol)
   Genes: k141_146_13 or k141_184_175 or k141_203_21 or k141_209_16 or k141_285_63 or k141_90_16 or (k141_146_13 and k141_285_63) or (k141_146_13 and k141_90_16) or (k141_184_175 and k141_90_16)
   KEGG R02016; MetaNetX MNXR104766

58. Trithionate Reductase
   Ubiquinol-8 [cytosol] + Trithionate [extracellular space] => 4 H+ [cytosol] + Ubiquinone-8 [cytosol] + Sulfite [extracellular space] + Thiosulfate [extracellular space]
   Genes: k141_49_132
   MetaNetX MNXR104974

59. Crotonobetainyl-CoA: carnitine CoA transferase, EC 2.8.3.21
   L-Carnitine + Crotonobetainyl-CoA <=> L-Carnitinyl-CoA + Crotonobetaine  (cytosol)
   Genes: k141_290_73
   Rhea 28526, 28527; KEGG R10643; MetaNetX MNXR96899

60. Carnityl-CoA dehydratse, EC 4.2.1.149
   L-Carnitinyl-CoA <=> Crotonobetainyl-CoA + H2O  (cytosol)
   Genes: k141_290_75
   Rhea 28338, 28339; KEGG R10675; MetaNetX MNXR96900

Genes: k141_240_10, k141_240_11, k141_240_12, k141_240_13, k141_240_14, k141_240_15, k141_240_16, k141_240_9, k141_240_8, k141_233_9, k141_290_73, k141_290_75, k141_223_13, k141_223_14, k141_227_26, k141_146_12, k141_223_12, k141_223_15, k141_223_16, k141_227_25, k141_241_148, k141_241_147, k141_146_11, k141_227_27, k141_113_180, k141_146_20, k141_113_181, k141_146_19, k141_146_21, k141_149_22, k141_149_24, k141_149_25, k141_253_10, k141_253_11, k141_177_4, k141_177_5, k141_177_6, k141_253_9, k141_184_83, k141_109_56, k141_109_57, k141_109_55, k141_264_13, k141_286_94, k141_136_12, k141_136_9, k141_241_153, k141_241_154, k141_241_152, k141_136_10, k141_136_11, k141_156_30, k141_62_59, k141_62_60, k141_62_62, k141_62_63, k141_62_64, k141_62_61, k141_50_18, k141_43_44, k141_43_45, k141_43_46, k141_289_58, k141_244_5, k141_244_6, k141_244_7, k141_240_34, k141_241_130, k141_241_35, k141_290_65, k141_109_88, k141_109_89, k141_109_90, k141_109_91, k141_109_92, k141_109_95, k141_109_96, k141_109_98, k141_109_99, k141_109_100, k141_109_93, k141_109_94, k141_109_97, k141_3_69, k141_54_54, k141_82_22, k141_156_9, k141_149_9, k141_149_10, k141_45_11, k141_134_6, k141_134_7, k141_134_9, k141_134_8, k141_45_10, k141_45_8, k141_45_9, k141_184_28, k141_184_29, k141_286_129, k141_156_44, k141_54_53, k141_113_3, k141_227_3, k141_227_4, k141_227_5, k141_227_6, k141_49_132, k141_241_137, k141_241_138, k141_146_13, k141_184_175, k141_203_21, k141_209_16, k141_285_63, k141_90_16, k141_252_25, k141_252_26